Gut microbiome atlas model msp_0063: Purine metabolism
Organism: Bacteroides clarus (metagenomic species pangenome msp_0063)
69 reactions.
The model file names no subsystems; reactions are grouped by the subsystem or pathway that their identifiers have in BiGG, VMH, KEGG or MetaCyc, so a group may be only a fragment of its pathway.

1. ATP phosphohydrolase (protein-secreting), EC 3.6.1.3, 3.6.1.5, 3.6.1.8, 3.6.1.15, 3.6.3.1, 3.6.3.2, 3.6.3.3, 3.6.3.4, 3.6.3.5, 3.6.3.6, 3.6.3.7, 3.6.3.8, 3.6.3.9, 3.6.3.10, 3.6.3.11, 3.6.3.12, 3.6.3.14, 3.6.3.15, 3.6.3.16, 3.6.3.17, 3.6.3.18, 3.6.3.19, 3.6.3.20, 3.6.3.21, 3.6.3.22, 3.6.3.23, 3.6.3.24, 3.6.3.25, 3.6.3.26, 3.6.3.27, 3.6.3.28, 3.6.3.29, 3.6.3.30, 3.6.3.31, 3.6.3.32, 3.6.3.33, 3.6.3.34, 3.6.3.35, 3.6.3.36, 3.6.3.37, 3.6.3.38, 3.6.3.39, 3.6.3.40, 3.6.3.41, 3.6.3.42, 3.6.3.43, 3.6.3.44, 3.6.3.46, 3.6.3.47, 3.6.3.48, 3.6.3.49, 3.6.3.50, 3.6.3.51, 3.6.3.52, 3.6.3.53, 3.6.4.1, 3.6.4.2, 3.6.4.3, 3.6.4.4, 3.6.4.5, 3.6.4.6, 3.6.4.7, 3.6.4.8, 3.6.4.9, 3.6.4.10, 3.6.4.11, 3.6.1.-
   H2O + ATP → ADP + Phosphate + H+  (cytosol)

2. ATP pyrophosphohydrolase, EC 3.6.1.8
   H2O + ATP → PPi + AMP  (cytosol)

3. ATP pyrophosphate-lyase (cyclizing), EC 4.6.1.1
   ATP → PPi + cAMP  (cytosol)

4. Adenosine 3',5'-phosphate 5'-nucleotidohydrolase, EC 3.1.4.17
   H2O + cAMP → AMP  (cytosol)

5. ATP:AMP phosphotransferase, EC 2.7.4.3
   ATP + AMP ⇌ 2 ADP  (cytosol)

6. ATP:carbamate phosphotransferase, EC 2.7.2.2
   ATP + CO2 + NH3 ⇌ ADP + H+ + Carbamoylphosphate  (cytosol)

7. AMP phosphoribohydrolase, EC 3.2.2.4
   H2O + AMP ⇌ ribose-5-phosphate + Adenine  (cytosol)

8. AMP:pyrophosphate phosphoribosyltransferase, EC 2.4.2.7, 2.4.2.8
   PRPP + Adenine → PPi + AMP  (cytosol)

9. Adenine aminohydrolase, EC 3.5.4.2
   H2O + H+ + Adenine → NH3 + HYXN  (cytosol)

10. IMP:pyrophosphate phosphoribosyltransferase, EC 2.4.2.8
   PRPP + HYXN → PPi + IMP  (cytosol)

11. Inosine 5'-monophosphate phosphohydrolase, EC 3.1.3.5, 3.1.3.5
   H2O + IMP → Phosphate + H+ + Inosine  (cytosol)

12. inosine:orthophosphate ribosyltransferase, EC 2.4.2.1, 2.4.2.15
   Phosphate + H+ + Inosine ⇌ HYXN + Ribose 1-phosphate  (cytosol)

13. Xanthine:NAD+ oxidoreductase, EC 1.17.1.4, 1.1.1.204
   H2O + NAD + HYXN ⇌ NADH + H+ + XAN  (cytosol)

14. xanthine:NAD+ oxidoreductase, EC 1.17.1.4, 1.1.1.204
   H2O + NAD + XAN → NADH + H+ + Urate  (cytosol)

15. XMP:pyrophosphate phosphoribosyltransferase, EC 2.4.2.22, 2.4.2.8
   PRPP + XAN → PPi + XMP  (cytosol)

16. IMP:NAD+ oxidoreductase, EC 1.1.1.205
   H2O + NAD + IMP ⇌ NADH + H+ + XMP  (cytosol)

17. Xanthosine-5'-phosphate:ammonia ligase (AMP-forming), EC 6.3.4.1, 6.3.5.2
   ATP + NH3 + XMP ⇌ PPi + AMP + H+ + GMP  (cytosol)

18. ATP:(d)GMP phosphotransferase, EC 2.7.4.8
   ATP + GMP ⇌ ADP + GDP  (cytosol)

19. Guanosine 5'-monophosphate phosphohydrolase, EC 3.1.3.5, 3.1.3.5
   H2O + GMP → Phosphate + H+ + Guanosine  (cytosol)

20. guanosine:orthophosphate ribosyltransferase, EC 2.4.2.1, 2.4.2.15
   Phosphate + H+ + Guanosine ⇌ Guanine + Ribose 1-phosphate  (cytosol)

21. GMP:pyrophosphate phosphoribosyltransferase, EC 2.4.2.7, 2.4.2.8, 2.4.2.22
   PRPP + Guanine → PPi + GMP  (cytosol)

22. Deoxyguanosine:orthophosphate ribosyltransferase, EC 2.4.2.1, 2.4.2.4
   Phosphate + H+ + Deoxyguanosine ⇌ Guanine + deoxyribose-1-phosphate  (cytosol)

23. Deoxyadenosine:orthophosphate ribosyltransferase, EC 2.4.2.1, 2.4.2.4
   Phosphate + H+ + Deoxyadenosine ⇌ Adenine + deoxyribose-1-phosphate  (cytosol)

24. Adenosine:orthophosphate ribosyltransferase, EC 2.4.2.1
   Phosphate + H+ + Adenosine ⇌ Adenine + Ribose 1-phosphate  (cytosol)

25. Xanthosine:orthophosphate ribosyltransferase, EC 2.4.2.1
   Phosphate + H+ + Xanthosine ⇌ XAN + Ribose 1-phosphate  (cytosol)

26. Deoxyinosine:orthophosphate ribosyltransferase, EC 2.4.2.1, 2.4.2.4
   Phosphate + H+ + Deoxyinosine ⇌ HYXN + deoxyribose-1-phosphate  (cytosol)

27. Xanthosine-5'-phosphate:L-glutamine amido-ligase (AMP-forming), EC 6.3.5.2
   H2O + ATP + L-Glutamine + XMP → PPi + AMP + L-Glutamate + H+ + GMP  (cytosol)

28. Xanthosine 5'-phosphate phosphohydrolase, EC 3.1.3.5, 3.1.3.5
   H2O + XMP → Phosphate + H+ + Xanthosine  (cytosol)

29. IMP 1,2-hydrolase (decyclizing), EC 3.5.4.10
   H2O + IMP ⇌ FAICAR  (cytosol)

30. IMP:L-aspartate ligase (GDP-forming), EC 6.3.4.4
   GTP + L-Aspartate + IMP ⇌ Phosphate + GDP + 2 H+ + Adenylosuccinate  (cytosol)

31. N6-(1,2-Dicarboxyethyl)AMP AMP-lyase, EC 4.3.2.2
   Adenylosuccinate ⇌ AMP + Fumarate  (cytosol)

32. 1-(5'-Phosphoribosyl)-5-amino-4-(N-succinocarboxamide)-imidazole, EC 4.3.2.2
   SAICAR ⇌ Fumarate + AICAR  (cytosol)

33. 10-Formyltetrahydrofolate:5'-phosphoribosyl-5-amino-4-, EC 2.1.2.3
   10-Formyltetrahydrofolate + AICAR → Tetrahydrofolate + FAICAR  (cytosol)

34. Adenosine 5'-monophosphate phosphohydrolase, EC 3.1.3.5, 3.1.3.5
   H2O + AMP → Phosphate + H+ + Adenosine  (cytosol)

35. ATP:adenosine 5'-phosphotransferase, EC 2.7.1.20, 2.7.1.74
   ATP + Adenosine → ADP + AMP  (cytosol)

36. P1,P3-Bis(5'-adenosyl) triphosphate adenylohydrolase, EC 3.6.1.29
   H2O + ApppA → ADP + AMP  (cytosol)

37. Guanosine 5'-triphosphate pyrophosphohydrolase, EC 3.6.1.8, 3.6.1.19
   H2O + GTP → PPi + GMP  (cytosol)

38. ATP:GTP 3'-pyrophosphotransferase, EC 2.7.6.5
   ATP + GTP → AMP + Guanosine 5'-triphosphate,3'-diphosphate  (cytosol)

39. Guanosine 3'-diphosphate 5'-triphosphate 5'-phosphohydrolase, EC 3.6.1.11, 3.6.1.40
   H2O + Guanosine 5'-triphosphate,3'-diphosphate → Phosphate + H+ + Guanosine 3',5'-bis(diphosphate)  (cytosol)

40. GTP:pyruvate O2-phosphotransferase, EC 2.7.1.40
   GDP + Phosphoenolpyruvate → Pyruvate + GTP  (cytosol)

41. GTP pyrophosphate-lyase (cyclizing), EC 4.6.1.1, 4.6.1.2
   GTP → PPi + cGMP  (cytosol)

42. Inosine 5'-triphosphate pyrophosphohydrolase, EC 3.6.1.8, 3.6.1.19
   H2O + ITP → PPi + IMP  (cytosol)

43. ADPribose ribophosphohydrolase, EC 3.6.1.13
   H2O + ADPribose → AMP + ribose-5-phosphate  (cytosol)

44. 5-Phosphoribosylamine:pyrophosphate phosphoribosyltransferase, EC 2.4.2.14
   H2O + L-Glutamine + PRPP → PPi + L-Glutamate + 5-Phosphoribosylamine  (cytosol)

45. 5-Phospho-D-ribosylamine:glycine ligase (ADP-forming), EC 6.3.4.13
   ATP + Glycine + 5-Phosphoribosylamine → ADP + Phosphate + H+ + GAR  (cytosol)

46. 10-Formyltetrahydrofolate:5'-phosphoribosylglycinamide, EC 2.1.2.2
   10-Formyltetrahydrofolate + GAR → H+ + Tetrahydrofolate + N-Formyl-GAR  (cytosol)

47. 5'-Phosphoribosylformylglycinamide:L-glutamine amido-ligase, EC 6.3.5.3
   H2O + ATP + L-Glutamine + N-Formyl-GAR → ADP + Phosphate + L-Glutamate + H+ + 5'-Phosphoribosylformylglycinamidine  (cytosol)

48. 2-(Formamido)-N1-(5-phosphoribosyl)acetamidine cyclo-ligase, EC 6.3.3.1
   ATP + 5'-Phosphoribosylformylglycinamidine ⇌ ADP + Phosphate + H+ + AIR  (cytosol)

49. XTP pyrophosphohydrolase, EC 3.6.1.19
   H2O + XTP → PPi + XMP  (cytosol)

50. 2'-Deoxyinosine-5'-triphosphate pyrophosphohydrolase, EC 3.6.1.19
   H2O + dITP → PPi + dIMP  (cytosol)

51. 2',3'-Cyclic AMP 3'-nucleotidohydrolase, EC 3.1.4.16
   H2O + 2',3'-Cyclic AMP → 3'-AMP  (cytosol)

52. 3'-Adenosine monophosphate phosphohydrolase, EC 3.1.3.6
   H2O + 3'-AMP → Phosphate + H+ + Adenosine  (cytosol)

53. 1-(5'-Phosphoribosyl)-5-amino-4-imidazolecarboxamide:pyrophosphate, EC 2.4.2.7
   PRPP + 5-Amino-4-imidazolecarboxyamide → PPi + AICAR  (cytosol)

54. 1-(5-Phosphoribosyl)-5-amino-4-carboxyimidazole:L-aspartate ligase, EC 6.3.2.6
   ATP + L-Aspartate + 5'-Phosphoribosyl-4-carboxy-5-aminoimidazole → ADP + Phosphate + 2 H+ + SAICAR  (cytosol)

55. 2',3'-Cyclic GMP 3'-nucleotidohydrolase, EC 3.1.4.16
   H2O + 2',3'-Cyclic GMP → Gp  (cytosol)

56. Guanosine 3'-phosphate phosphohydrolase, EC 3.1.3.6
   H2O + Gp → Phosphate + H+ + Guanosine  (cytosol)

57. 5-carboxyamino-1-(5-phospho-D-ribosyl)imidazole carboxymutase, EC 5.4.99.18
   5'-Phosphoribosyl-4-carboxy-5-aminoimidazole → H+ + 5-phosphoribosyl-5-carboxyaminoimidazole  (cytosol)

58. Ribonucleotide reductase: GDP, EC 1.17.4.1
   GDP + trdrd → H2O + dGDP + trdox  (cytosol)

59. dATP:pyruvate O2-phosphotransferase, EC 2.7.1.40
   Phosphoenolpyruvate + dGDP → Pyruvate + dGTP  (cytosol)

60. 2'-Deoxyguanosine 5'-triphosphate pyrophosphohydrolase, EC 3.6.1.19
   H2O + dGTP → PPi + dGMP  (cytosol)

61. 2'-Deoxyguanosine 5'-monophosphate phosphohydrolase, EC 3.1.3.5, 3.1.3.5
   H2O + dGMP → Phosphate + H+ + Deoxyguanosine  (cytosol)

62. dGTP triphosphohydrolase, EC 3.1.5.1
   H+ + Deoxyguanosine + Triphosphate → H2O + dGTP  (cytosol)

63. ATP:(d)GMP phosphotransferase, EC 2.7.4.12, 2.7.4.8
   ATP + dGMP ⇌ ADP + dGDP  (cytosol)

64. Ribonucleotide reductase: GTP, EC 1.17.4.2
   GTP + trdrd → H2O + dGTP + trdox  (cytosol)

65. ADP:ATP adenylyltransferase, EC 2.7.7.53
   Phosphate + H+ + AppppA → ATP + ADP  (cytosol)

66. 3'-Phosphoadenylylsulfate nucleotidohydrolase, EC 3.6.1.9, 3.6.2.2
   H2O + 3-phosphoadenylylsulfate → Adenosine 3-5-bisphosphate + Sulfate + H+  (cytosol)

67. ATP:sulfate adenylyltransferase, EC 2.7.7.4
   ATP + Sulfate + H+ → PPi + APS  (cytosol)

68. ATP:adenylylsulfate 3'-phosphotransferase, EC 2.7.1.25
   ATP + APS → ADP + 3-phosphoadenylylsulfate  (cytosol)

69. APS:ATP adenylyltransferase, EC 2.7.7.53
   ATP + APS → Sulfate + H+ + AppppA  (cytosol)